One subsystem of AGORA2 Lachnospira nov ERR1204071, a genome-scale metabolic model of Lachnospira nov ERR1204071, version 2.01: 20 reactions and 13 genes.
Reactions are grouped by the subsystem they have in other AGORA2 strains.

1. (R)-2,3-Dihydroxy-3-methylpentanoate:NADP+ oxidoreductase, EC 1.1.1.86
   (R)-2,3-Dihydroxy-3-methylpentanoate + NADP+ <-> (R)-3-Hydroxy-3-methyl-2-oxopentanoate + H+ + NADPH  (cytoplasm)
   Genes: ERR1204071.contigs.RAST.CDS.1777

2. (S)-2-Aceto-2-hydroxybutanoate isomerase, EC 1.1.1.86, 5.4.99.3
   (S)-2-Aceto-2-hydroxybutanoate <-> (R)-3-Hydroxy-3-methyl-2-oxopentanoate  (cytoplasm)
   Genes: ERR1204071.contigs.RAST.CDS.1777

3. dihydroxy-acid dehydratase (2,3-dihydroxy-3-methylbutanoate), EC 4.2.1.9
   (R)-2,3-Dihydroxy-3-methylbutanoate -> 3-methyl-2-oxobutanoate + H2O  (cytoplasm)
   Genes: ERR1204071.contigs.RAST.CDS.292 or ERR1204071.contigs.RAST.CDS.1618

4. 3-methyl-2-oxobutanoate synthase, EC 2.3.3.13, 4.1.3.12
   3-Carboxy-3-hydroxy-4-methylpentanoate + CoA + H+ <-> 3-methyl-2-oxobutanoate + Acetyl-CoA + H2O  (cytoplasm)
   Genes: ERR1204071.contigs.RAST.CDS.886 or ERR1204071.contigs.RAST.CDS.317

5. Valine Transaminase, EC 2.6.1.42, 2.6.1.6
   2-Oxoglutarate + L-valine <-> 3-methyl-2-oxobutanoate + L-glutamate  (cytoplasm)
   Genes: ERR1204071.contigs.RAST.CDS.2539

6. Isoleucine Transaminase, EC 2.6.1.42
   2-Oxoglutarate + L-isoleucine <-> 3-methyl-2-oxopentanoate + L-glutamate  (cytoplasm)
   Genes: ERR1204071.contigs.RAST.CDS.2539

7. 2-oxoisovalerate dehydrogenase (acylating; 3-methyl-2-oxopentanoate), EC 1.2.1.25
   3-methyl-2-oxopentanoate + CoA + NAD+ -> 2-methylbutanoyl-CoA(4-) + CO2 + NADH  (cytoplasm)

8. Leucine Transaminase, EC 2.6.1.42, 2.6.1.6, 2.6.1.67
   2-Oxoglutarate + L-leucine <-> 4-methyl-2-oxopentanoate + L-glutamate  (cytoplasm)
   Genes: ERR1204071.contigs.RAST.CDS.2539

9. 2-oxoisovalerate dehydrogenase (acylating; 4-methyl-2-oxopentaoate), EC 1.2.1.25
   4-methyl-2-oxopentanoate + CoA + NAD+ <-> CO2 + Isovaleryl-CoA + NADH  (cytoplasm)

10. Dihydroxy-acid dehydratase (2,3-dihydroxy-3-methylpentanoate), EC 4.2.1.9
   (R)-2,3-Dihydroxy-3-methylpentanoate -> 3-methyl-2-oxopentanoate + H2O  (cytoplasm)
   Genes: ERR1204071.contigs.RAST.CDS.1618 or ERR1204071.contigs.RAST.CDS.292

11. 3 hydroxyisobutyrate dehydrogenase, EC 1.1.1.31
   3-hydroxy-2-methylpropanoate + NAD+ -> 2-methyl-3-oxopropanoate + H+ + NADH  (cytoplasm)
   Genes: ERR1204071.contigs.RAST.CDS.2809

12. 3-isopropylmalate dehydrogenase (EC 1.1.1.85)
   3-Carboxy-2-hydroxy-4-methylpentanoate + NAD+ <-> 3-Carboxy-4-methyl-2-oxopentanoate + H+ + NADH  (cytoplasm)
   Genes: ERR1204071.contigs.RAST.CDS.1619

13. 3-isopropylmalate dehydratase, EC 4.2.1.33
   3-Carboxy-2-hydroxy-4-methylpentanoate <-> 2-Isopropylmaleate + H2O  (cytoplasm)
   Genes: ERR1204071.contigs.RAST.CDS.1770 or ERR1204071.contigs.RAST.CDS.1771 or ERR1204071.contigs.RAST.CDS.1769 or (ERR1204071.contigs.RAST.CDS.1770 and (ERR1204071.contigs.RAST.CDS.1771 or ERR1204071.contigs.RAST.CDS.1769))

14. 2-isopropylmalate hydratase, EC 4.2.1.33
   2-Isopropylmaleate + H2O <-> 3-Carboxy-3-hydroxy-4-methylpentanoate  (cytoplasm)
   Genes: ERR1204071.contigs.RAST.CDS.1770 or ERR1204071.contigs.RAST.CDS.1771 or ERR1204071.contigs.RAST.CDS.1769 or ((ERR1204071.contigs.RAST.CDS.1771 or ERR1204071.contigs.RAST.CDS.1769) and ERR1204071.contigs.RAST.CDS.1770)

15. ketol-acid reductoisomerase (2,3-dihydroxy-3-methylbutanoate), EC 1.1.1.86
   (R)-2,3-Dihydroxy-3-methylbutanoate + NADP+ <-> (S)-2-Acetolactate + H+ + NADPH  (cytoplasm)
   Genes: ERR1204071.contigs.RAST.CDS.1777

16. 2-Acetolactate pyruvate-lyase (carboxylating), EC 2.2.1.6
   (S)-2-Acetolactate + Thiamine diphosphate <-> Hydroxy ethyl Thiamin diphosphate + Pyruvate  (cytoplasm)
   Genes: ERR1204071.contigs.RAST.CDS.1778 and ERR1204071.contigs.RAST.CDS.1617

17. (S)-2-Aceto-2-hydroxybutanoate pyruvate-lyase (carboxylating), EC 2.2.1.6
   2-Oxobutanoate + Hydroxy ethyl Thiamin diphosphate <-> (S)-2-Aceto-2-hydroxybutanoate + Thiamine diphosphate  (cytoplasm)
   Genes: ERR1204071.contigs.RAST.CDS.1617 and ERR1204071.contigs.RAST.CDS.1778

18. pyruvatethiamin diphosphate acetaldehydetransferase, EC 2.2.1.6
   H+ + Pyruvate + Thiamine diphosphate -> CO2 + Hydroxy ethyl Thiamin diphosphate  (cytoplasm)
   Genes: ERR1204071.contigs.RAST.CDS.1778 and ERR1204071.contigs.RAST.CDS.1617

19. (S)-2-Acetolactate isomerase, EC 5.4.99.3, 1.1.1.86
   (S)-2-Acetolactate <-> 2-Oxo-3-hydroxyisovalerate  (cytoplasm)
   Genes: ERR1204071.contigs.RAST.CDS.1777

20. ketol-acid reductoisomerase (2,3-dihydroxy-3-methylbutanoate), EC 1.1.1.86
   (R)-2,3-Dihydroxy-3-methylbutanoate + NADP+ <-> 2-Oxo-3-hydroxyisovalerate + H+ + NADPH  (cytoplasm)
   Genes: ERR1204071.contigs.RAST.CDS.1777

Subsystem: Valine, leucine, and isoleucine metabolism